One subsystem of KBase model GCF_001263175.1, a genome-scale metabolic model of Vulgatibacter incomptus: 17 reactions and 11 genes.
The model file names no subsystems; reactions are grouped by the subsystem or pathway that their identifiers have in BiGG, VMH, KEGG or MetaCyc, so a group may be only a fragment of its pathway.

1. (S)-3-Hydroxyhexadecanoyl-CoA:NAD+ oxidoreductase, EC 1.1.1.211, 1.1.1.35
   NAD + (S)-3-Hydroxyhexadecanoyl-CoA <=> NADH + H+ + 3-Oxopalmitoyl-CoA  (cytosol)
   Genes: AKJ08_RS02280 and AKJ08_RS13475

2. myristoyl-CoA:acetylCoA C-myristoyltransferase, EC 2.3.1.155, 2.3.1.16
   Acetyl-CoA + Myristoyl-CoA <=> CoA + 3-Oxopalmitoyl-CoA  (cytosol)
   Genes: AKJ08_RS13480 and AKJ08_RS09190 and AKJ08_RS02225 and AKJ08_RS05920

3. Hexanoyl-CoA:acetyl-CoA C-acyltransferase, EC 2.3.1.16
   Acetyl-CoA + Hexanoyl-CoA <=> CoA + 3-Oxooctanoyl-CoA  (cytosol)
   Genes: AKJ08_RS13480 and AKJ08_RS09190 and AKJ08_RS02225 and AKJ08_RS05920

4. (S)-Hydroxyoctanoyl-CoA:NAD+ oxidoreductase, EC 1.1.1.211, 1.1.1.35
   NAD + (S)-Hydroxyoctanoyl-CoA <=> NADH + H+ + 3-Oxooctanoyl-CoA  (cytosol)
   Genes: AKJ08_RS02280 and AKJ08_RS13475

5. (S)-Hydroxydecanoyl-CoA hydro-lyase, EC 4.2.1.17, 4.2.1.74
   (S)-Hydroxydecanoyl-CoA <=> H2O + (2E)-Decenoyl-CoA  (cytosol)
   Genes: AKJ08_RS02275 and AKJ08_RS15520 and AKJ08_RS12940 and AKJ08_RS10955 and AKJ08_RS13475 and AKJ08_RS02235

6. (S)-3-Hydroxydodecanoyl-CoA hydro-lyase, EC 4.2.1.17, 4.2.1.74
   (S)-3-Hydroxydodecanoyl-CoA <=> H2O + (2E)-Dodecenoyl-CoA  (cytosol)
   Genes: AKJ08_RS02275 and AKJ08_RS15520 and AKJ08_RS12940 and AKJ08_RS10955 and AKJ08_RS13475 and AKJ08_RS02235

7. (S)-3-Hydroxytetradecanoyl-CoA:NAD+ oxidoreductase, EC 1.1.1.211, 1.1.1.35
   NAD + (S)-3-Hydroxytetradecanoyl-CoA <=> NADH + H+ + 3-Oxotetradecanoyl-CoA  (cytosol)
   Genes: AKJ08_RS02280 and AKJ08_RS13475

8. Lauroyl-CoA:acetyl-CoA C-acyltransferase, EC 2.3.1.16
   Acetyl-CoA + Lauroyl-CoA <=> CoA + 3-Oxotetradecanoyl-CoA  (cytosol)
   Genes: AKJ08_RS13480 and AKJ08_RS09190 and AKJ08_RS02225 and AKJ08_RS05920

9. (S)-3-Hydroxyhexadecanoyl-CoA hydro-lyase, EC 4.2.1.17, 4.2.1.74
   (S)-3-Hydroxyhexadecanoyl-CoA <=> H2O + (2E)-Hexadecenoyl-CoA  (cytosol)
   Genes: AKJ08_RS02275 and AKJ08_RS15520 and AKJ08_RS12940 and AKJ08_RS10955 and AKJ08_RS13475 and AKJ08_RS02235

10. (S)-Hydroxydecanoyl-CoA:NAD+ oxidoreductase, EC 1.1.1.211, 1.1.1.35
   NAD + (S)-Hydroxydecanoyl-CoA <=> NADH + H+ + 3-Oxodecanoyl-CoA  (cytosol)
   Genes: AKJ08_RS02280 and AKJ08_RS13475

11. Octanoyl-CoA:acetyl-CoA C-acyltransferase, EC 2.3.1.16
   Acetyl-CoA + Octanoyl-CoA <=> CoA + 3-Oxodecanoyl-CoA  (cytosol)
   Genes: AKJ08_RS13480 and AKJ08_RS09190 and AKJ08_RS02225 and AKJ08_RS05920

12. (S)-Hydroxyoctanoyl-CoA hydro-lyase, EC 4.2.1.17, 4.2.1.74
   (S)-Hydroxyoctanoyl-CoA <=> H2O + (2E)-Octenoyl-CoA  (cytosol)
   Genes: AKJ08_RS02275 and AKJ08_RS15520 and AKJ08_RS12940 and AKJ08_RS10955 and AKJ08_RS13475 and AKJ08_RS02235

13. Decanoyl-CoA:acetyl-CoA C-acyltransferase, EC 2.3.1.16
   Acetyl-CoA + Decanoyl-CoA <=> CoA + 3-Oxododecanoyl-CoA  (cytosol)
   Genes: AKJ08_RS13480 and AKJ08_RS09190 and AKJ08_RS02225 and AKJ08_RS05920

14. (S)-3-Hydroxydodecanoyl-CoA:NAD+ oxidoreductase, EC 1.1.1.211, 1.1.1.35
   NAD + (S)-3-Hydroxydodecanoyl-CoA <=> NADH + H+ + 3-Oxododecanoyl-CoA  (cytosol)
   Genes: AKJ08_RS02280 and AKJ08_RS13475

15. (S)-Hydroxyhexanoyl-CoA:NAD+ oxidoreductase, EC 1.1.1.211, 1.1.1.35
   NAD + (S)-Hydroxyhexanoyl-CoA <=> NADH + H+ + 3-Oxohexanoyl-CoA  (cytosol)
   Genes: AKJ08_RS02280 and AKJ08_RS13475

16. butanoyl-CoA:acetyl-CoA C-butanoyltransferase, EC 2.3.1.16, 2.3.1.9
   Acetyl-CoA + Butyryl-CoA <=> CoA + 3-Oxohexanoyl-CoA  (cytosol)
   Genes: (AKJ08_RS13480 and AKJ08_RS09190 and AKJ08_RS02225 and AKJ08_RS05920) or (AKJ08_RS13480 and AKJ08_RS09190 and AKJ08_RS02225 and AKJ08_RS05920)

17. (S)-3-Hydroxytetradecanoyl-CoA hydro-lyase, EC 4.2.1.17, 4.2.1.74
   (S)-3-Hydroxytetradecanoyl-CoA <=> H2O + (2E)-Tetradecenoyl-CoA  (cytosol)
   Genes: AKJ08_RS02275 and AKJ08_RS15520 and AKJ08_RS12940 and AKJ08_RS10955 and AKJ08_RS13475 and AKJ08_RS02235

Subsystem: Fatty acid elongation